Biosynthesis of ansamycins in Corynebacterium pseudotuberculosis CIP 52.97
Subsystem of Path2Models BMID000000142413, a genome-scale metabolic model of Corynebacterium pseudotuberculosis CIP 52.97. It holds 1 reaction and 1 gene.
The model assigns no subsystems; reactions are grouped by the KEGG pathway of their KEGG reaction, so a group may be only a fragment of its pathway. Arrows are two-way because the pipeline did not curate directions.

reaction | equation | compartment | EC | gene rule | PMID
MNXR60191_i: sedoheptulose-7-phosphate:D-glyceraldehyde-3-phosphate glycolaldehydetransferase | sedoheptulose 7-phosphate(2-) + 1-deoxy-1-imino-D-erythrose 4-phosphate <-> 3-amino-3-deoxy-D-fructose 6-phosphate + D-ribose 5-phosphate | intracellular | 2.2.1.-, 2.2.1.1 | CpCIP5297_1116 | -